A KEGG organism pathway
Organism: Agrobacterium sp. 13-2099-1-2 (Prokaryotes > Bacteria > Alphaproteobacteria > Agrobacterium)
Derived from the reference map by orthology, which does not show that the pathway is active here.

## Reaction sequence 1
(1) Phosphoenolpyruvate + D-Erythrose 4-phosphate => 2-Dehydro-3-deoxy-D-arabino-heptonate 7-phosphate. Phosphoenolpyruvate + D-Erythrose 4-phosphate + H2O <=> 2-Dehydro-3-deoxy-D-arabino-heptonate 7-phosphate + Orthophosphate (R01826, EC 2.5.1.54). Catalysed by 3-deoxy-7-phosphoheptulonate synthase: A6U84_06085.
(2) 2-Dehydro-3-deoxy-D-arabino-heptonate 7-phosphate => 3-Dehydroquinate. 2-Dehydro-3-deoxy-D-arabino-heptonate 7-phosphate <=> 3-Dehydroquinate + Orthophosphate (R03083, EC 4.2.3.4). Catalysed by 3-dehydroquinate synthase: aroB (A6U84_17080).
(3) 3-Dehydroquinate <=> 3-Dehydroshikimate. 3-Dehydroquinate <=> 3-Dehydroshikimate + H2O (R03084, EC 4.2.1.10). Catalysed by 3-dehydroquinate dehydratase II: aroQ (A6U84_04815), aroQ (A6U84_20960).
(4) 3-Dehydroshikimate <=> Shikimate. Shikimate + NADP+ <=> 3-Dehydroshikimate + NADPH + H+ (R02413, EC 1.1.1.25). Catalysed by shikimate dehydrogenase: A6U84_12005.
(5) Shikimate => Shikimate 3-phosphate. ATP + Shikimate <=> ADP + Shikimate 3-phosphate (R02412, EC 2.7.1.71). Catalysed by shikimate kinase: A6U84_17085.
(6) Shikimate 3-phosphate <=> 5-O-(1-Carboxyvinyl)-3-phosphoshikimate. Phosphoenolpyruvate + Shikimate 3-phosphate <=> Orthophosphate + 5-O-(1-Carboxyvinyl)-3-phosphoshikimate (R03460, EC 2.5.1.19). Catalysed by 3-phosphoshikimate 1-carboxyvinyltransferase: A6U84_01320.
(7) 5-O-(1-Carboxyvinyl)-3-phosphoshikimate => Chorismate. 5-O-(1-Carboxyvinyl)-3-phosphoshikimate <=> Chorismate + Orthophosphate (R01714, EC 4.2.3.5). Catalysed by chorismate synthase: aroC (A6U84_01885).

## Reaction sequence 2
(1) Chorismate => Anthranilate. Chorismate + Ammonia <=> Anthranilate + Pyruvate + H2O (R00985, EC 4.1.3.27). Catalysed by anthranilate synthase: A6U84_09210. Alternatively: Chorismate + L-Glutamine <=> Anthranilate + Pyruvate + L-Glutamate (R00986, EC 4.1.3.27). Catalysed by anthranilate synthase: A6U84_09210.
(2) Anthranilate <=> N-(5-Phospho-D-ribosyl)anthranilate. N-(5-Phospho-D-ribosyl)anthranilate + Diphosphate <=> Anthranilate + 5-Phospho-alpha-D-ribose 1-diphosphate (R01073, EC 2.4.2.18). Catalysed by anthranilate phosphoribosyltransferase: trpD (A6U84_06435).
(3) N-(5-Phospho-D-ribosyl)anthranilate <=> 1-(2-Carboxyphenylamino)-1-deoxy-D-ribulose 5-phosphate (R03509, EC 5.3.1.24). Catalysed by phosphoribosylanthranilate isomerase: A6U84_12075.
(4) 1-(2-Carboxyphenylamino)-1-deoxy-D-ribulose 5-phosphate <=> Indoleglycerol phosphate. 1-(2-Carboxyphenylamino)-1-deoxy-D-ribulose 5-phosphate <=> Indoleglycerol phosphate + CO2 + H2O (R03508, EC 4.1.1.48). Catalysed by indole-3-glycerol phosphate synthase: trpC (A6U84_06440).
(5) Indoleglycerol phosphate <=> L-Tryptophan. L-Serine + Indoleglycerol phosphate <=> L-Tryptophan + D-Glyceraldehyde 3-phosphate + H2O (R02722, EC 4.2.1.20). Catalysed by tryptophan synthase alpha chain: trpA (A6U84_12085); tryptophan synthase beta chain: trpB (A6U84_12080).

## Reaction sequence 3
(1) Chorismate <=> Prephenate (R01715, EC 5.4.99.5). Catalysed by chorismate mutase: A6U84_11335.
(2) Prephenate => Phenylpyruvate. Prephenate <=> Phenylpyruvate + H2O + CO2 (R01373, EC 4.2.1.51). Catalysed by prephenate dehydratase: A6U84_12465.
(3) Phenylpyruvate <=> L-Phenylalanine. L-Phenylalanine + 2-Oxoglutarate <=> Phenylpyruvate + L-Glutamate (R00694, EC 2.6.1.1, 2.6.1.9). Catalysed by aspartate aminotransferase: A6U84_08760, A6U84_18335, A6U84_25360; histidinol-phosphate aminotransferase: A6U84_03190, hisC (A6U84_17015).

## Further reactions
  Prephenate <=> 3-(4-Hydroxyphenyl)pyruvate. Prephenate + NAD+ <=> 3-(4-Hydroxyphenyl)pyruvate + CO2 + NADH + H+ (R01728, EC 1.3.1.12). Catalysed by cyclohexadieny/prephenate dehydrogenase: A6U84_17010.
  3-(4-Hydroxyphenyl)pyruvate <=> L-Tyrosine. L-Tyrosine + 2-Oxoglutarate <=> 3-(4-Hydroxyphenyl)pyruvate + L-Glutamate (R00734, EC 2.6.1.1, 2.6.1.9). Catalysed by aspartate aminotransferase: A6U84_08760, A6U84_18335, A6U84_25360; histidinol-phosphate aminotransferase: A6U84_03190, hisC.
  L-Arogenate => L-Tyrosine. L-Arogenate + NAD+ <=> L-Tyrosine + CO2 + NADH + H+ (R00732, EC 1.3.1.43). Catalysed by cyclohexadieny/prephenate dehydrogenase: A6U84_17010.
  L-Arogenate => L-Phenylalanine. L-Arogenate <=> L-Phenylalanine + H2O + CO2 (R00691, EC 4.2.1.51). Catalysed by prephenate dehydratase: A6U84_12465.
  3-Dehydroshikimate => 3,4-Dihydroxybenzoate. 3-Dehydroshikimate <=> 3,4-Dihydroxybenzoate + H2O (R01627, EC 4.2.1.118). Catalysed by 3-dehydroshikimate dehydratase: A6U84_20950.
  Shikimate <=> 3-Dehydroshikimate. Shikimate + PQQ <=> 3-Dehydroshikimate + PQQH2 (R02415, EC 1.1.5.8). Catalysed by quinate dehydrogenase (quinone): A6U84_15750.
  Shikimate <=> 3-Dehydroshikimate. Shikimate + NAD+ <=> 3-Dehydroshikimate + NADH + H+ (R06847, EC 1.1.1.24). Catalysed by quinate/shikimate dehydrogenase (NAD+): A6U84_20965.
  Indoleglycerol phosphate <=> Indole. Indoleglycerol phosphate <=> Indole + D-Glyceraldehyde 3-phosphate (R02340, EC 4.2.1.20). Catalysed by tryptophan synthase alpha chain: trpA; tryptophan synthase beta chain: trpB.
  Indole => L-Tryptophan. L-Serine + Indole <=> L-Tryptophan + H2O (R00674, EC 4.2.1.20). Catalysed by tryptophan synthase alpha chain: trpA; tryptophan synthase beta chain: trpB.
  Quinate <=> 3-Dehydroquinate. Quinate + NAD+ <=> 3-Dehydroquinate + NADH + H+ (R01872, EC 1.1.1.24). Catalysed by quinate/shikimate dehydrogenase (NAD+): A6U84_20965.
  Quinate <=> 3-Dehydroquinate. Quinate + PQQ <=> PQQH2 + 3-Dehydroquinate (R01873, EC 1.1.5.8). Catalysed by quinate dehydrogenase (quinone): A6U84_15750.

Name of this pathway: Phenylalanine, tyrosine and tryptophan biosynthesis - Agrobacterium sp. 13-2099-1-2
KEGG pathway agrz00400
Class: Metabolism > Amino acid metabolism

## Modules complete in this genome
  Shikimate pathway, phosphoenolpyruvate + erythrose-4P => chorismate (M00022)
  Tryptophan biosynthesis, chorismate => tryptophan (M00023)
